AGORA2 Escherichia coli E1520: Biotin metabolism
Organism: Escherichia coli E1520
19 reactions and 12 genes.

reaction | equation | compartment | EC | gene rule | PMID
AOXSr: 8-amino-7-oxononanoate synthase | L-alanine + H+ + Pimeloyl-CoA ⇌ 8-Amino-7-oxononanoate + CO2 + CoA | cytosol | 2.3.1.47 | - | -
AMAOTr: adenosylmethionine-8-amino-7-oxononanoate transaminase | 8-Amino-7-oxononanoate + S-Adenosyl-L-methionine ⇌ S-Adenosyl-4-methylthio-2-oxobutanoate + 7,8-Diaminononanoate | cytosol | 2.6.1.62 | 656374.3.569.peg | -
DBTS: dethiobiotin synthase | ATP + CO2 + 7,8-Diaminononanoate → ADP + Dethiobiotin + 3 H+ + phosphate | cytosol | 6.3.3.3 | 656374.3.1466.peg or 656374.3.573.peg | -
BTS4: Biotin synthase | S-Adenosyl-L-methionine + Dethiobiotin + Sulfur → Biotin + 5-Deoxyadenosine + H+ + L-methionine | cytosol | 2.8.1.6 | 656374.3.570.peg | -
BAAH: Biotin-amide amidohydrolase | Biotin amide + H2O ⇌ Biotin + Ammonium | cytosol | - | WP_001298964.1 or ERCG_RS01835 | -
BSORx: Biotin sulfoxide reductase | d-biotin d-sulfoxide + H+ + NADH → Biotin + H2O + NAD+ | cytosol | 1.-.-.- | ERCG_RS03665 | -
BSORy: Biotin sulfoxide reductase | d-biotin d-sulfoxide + H+ + NADPH → Biotin + H2O + NADP+ | cytosol | 1.-.-.- | ERCG_RS03665 | -
BTNCLi: biotin-carboxyl-carrier-protein:carbon-dioxide ligase (ADP-forming) | Holocarboxylase (biotin covalent bound to Lys residue of apoC) + ATP + Bicarbonate → ADP + Carboxybiotin-carboxyl-carrier protein + H+ + phosphate | cytosol | - | (ERCG_RS10435 and ERCG_RS00210 and ERCG_RS10430 and unknown gene) or WP_000815566.1 | -
BTND1: Biotinidase (Biotin) | Biocytin + H2O → Biotin + L-lysine | cytosol | 3.5.1.12 | WP_001298964.1 or ERCG_RS01835 | -
MALCOAMT: Malonyl-CoA methyltransferase BioC | S-Adenosyl-L-methionine + Malonyl-CoA → S-Adenosyl-L-homocysteine + Malonyl-CoA methyl ester | cytosol | 2.1.1.197 | - | -
MALCOACD: Malonyl-CoA condensation catalyzed by FabH | H+ + Malonyl-[acyl-carrier protein] + Malonyl-CoA methyl ester → 3-ketoglutaryl-ACP methyl ester + CO2 + CoA | cytosol | - | - | -
3OAACPR1: 3-ketoacyl-ACP-reductase (FabG) | 3-ketoglutaryl-ACP methyl ester + H+ + NADPH → 3-hydroxyglutaryl-ACP methyl ester + NADP+ | cytosol | - | - | -
3HACPR1: 3-hydroxyacyl-ACP-dehydratase (FabZ) | 3-hydroxyglutaryl-ACP methyl ester → Enoylglutaryl-ACP methyl ester + H2O | cytosol | - | - | -
EACPR1: Enoyl-ACP-reductase (FabI) | Enoylglutaryl-ACP methyl ester + H+ + NADPH → Glutaryl-ACP methyl ester + NADP+ | cytosol | - | - | -
GACPCD: Glutaryl-ACP condensation catalyzed by FabB or FabF | Glutaryl-ACP methyl ester + H+ + Malonyl-[acyl-carrier protein] → 3-ketopimeloyl-ACP methyl ester + acyl carrier protein + CO2 | cytosol | - | - | -
3OAACPR2: 3-ketoacyl-ACP-reductase (FabG) | 3-ketopimeloyl-ACP methyl ester + H+ + NADPH → 3-hydroxypimeloyl-ACP methyl ester + NADP+ | cytosol | - | - | -
3HACPR2: 3-hydroxyacyl-ACP-dehydratase (FabZ) | 3-hydroxypimeloyl-ACP methyl ester → Enoylpimeloyl-ACP methyl ester + H2O | cytosol | - | - | -
EACPR2: Enoyl-ACP-reductase (FabI) | Enoylpimeloyl-ACP methyl ester + H+ + NADPH → NADP+ + Pimeloyl-ACP methyl ester | cytosol | - | - | -
PMACPME: Cleavage of ester from pimeloyl-ACP methyl ester (BioH) | H2O + Pimeloyl-ACP methyl ester → H+ + methanol + Pimeloyl-ACP | cytosol | 3.1.1.85 | 656374.3.4221_4.peg | -